Path2Models BMID000000140238: alpha-Linolenic acid metabolism
Organism: Edwardsiella ictaluri (strain 93-146)
3 reactions and 3 genes.
The model assigns no subsystems; reactions are grouped by the KEGG pathway of their KEGG reaction, so a group may be only a fragment of its pathway. Arrows are two-way because the pipeline did not curate directions.

1. R07859, EC 3.1.1.4
   alpha-linolenate + 1-acylglycerophosphocholine <-> a 1,2-diacyl-sn-glycero-3-phosphocholine + H2O  (intracellular)
   Genes: NT01EI_0121 or MetaCyc_GCMY_118_MONOMER

2. R07860, EC 3.1.1.32
   2-acylglycerophosphocholine + alpha-linolenate <-> a 1,2-diacyl-sn-glycero-3-phosphocholine + H2O  (intracellular)
   Genes: NT01EI_0121

3. R07902, EC 3.1.2.20, 3.2.1.-
   H2O + jasmonoyl-CoA <-> H(+) + CoA + (+)-7-iso-jasmonate  (intracellular)
   Genes: MetaCyc_GCMY_1081_MONOMER

Genes: NT01EI_0121, MetaCyc_GCMY_118_MONOMER, MetaCyc_GCMY_1081_MONOMER